Carbon fixation pathways in prokaryotes in Octadecabacter arcticus 238
Subsystem of Path2Models BMID000000142459, a genome-scale metabolic model of Octadecabacter arcticus 238. It holds 35 reactions and 77 genes.
The model assigns no subsystems; reactions are grouped by the KEGG pathway of their KEGG reaction, so a group may be only a fragment of its pathway. Arrows are two-way because the pipeline did not curate directions.

- ADP + phosphate + succinyl-CoA(5-) <-> CoA + succinate(2-) + ATP in the intracellular. Succinate:CoA ligase (ADP-forming) (EC 6.2.1.4, 6.2.1.5), encoded by OA238_c04190 or OA238_c04200.
- H(+) + succinate(2-) + FAD <-> H(+) + FADH2 + fumarate(2-) in the intracellular. Succinate:(acceptor) oxidoreductase (EC 1.3.5.1, 1.3.99.1), encoded by OA238_c04300 or OA238_c04310 or OA238_c04320 or OA238_c04340.
- H2O + fumarate(2-) <-> (S)-malate in the intracellular. (S)-malate hydro-lyase (fumarate-forming) (EC 4.2.1.2), encoded by OA238_c12860.
- H(+) + NADH(2-) + oxaloacetate <-> NAD(+) + (S)-malate in the intracellular. (S)-malate:NAD+ oxidoreductase (EC 1.1.1.299, 1.1.1.37, 1.1.1.38), encoded by OA238_c04210.
- succinyl-CoA(5-) + (S)-malate <-> (S)-malyl-CoA + succinate(2-) in the intracellular. succinyl-CoA:malate CoA-transferase (EC 2.8.3.-), encoded by OA238_c04190 or OA238_c04200.
- H(+) + NADH(2-) + acetoacetyl-CoA(4-) <-> (S)-3-hydroxybutanoyl-CoA(4-) + NAD(+) in the intracellular. (S)-3-Hydroxybutanoyl-CoA:NAD+ oxidoreductase (EC 1.1.1.157, 1.1.1.211, 1.1.1.35), encoded by OA238_c33070 or OA238_c02350.
- H2O + crotonoyl-CoA(4-) <-> (S)-3-hydroxybutanoyl-CoA(4-) in the intracellular. (S)-3-Hydroxybutanoyl-CoA hydro-lyase (EC 4.2.1.-, 4.2.1.116, 4.2.1.17, 4.2.1.55), encoded by OA238_c33070 or OA238_c48670.
- H(+) + NADH(2-) + (6R)-5,10-methylenetetrahydrofolate <-> 5-methyltetrahydrofolate(2-) + NAD(+) in the intracellular. 5-methyltetrahydrofolate:NAD+ oxidoreductase (EC 1.5.1.20), encoded by OA238_c09610 or OA238_c21530.
- H2O + cis-aconitate(3-) <-> isocitrate(3-) in the intracellular. isocitrate hydro-lyase (cis-aconitate-forming) (EC 4.2.1.3), encoded by OA238_160p0470 or OA238_c10380.
- CO(2) + 2-oxoglutarate + NADPH <-> NADP(+) + isocitrate(3-) in the intracellular. Isocitrate:NADP+ oxidoreductase (decarboxylating) (EC 1.1.1.42), encoded by OA238_c13870 or OA238_c32820.
- H(+) + malonyl-CoA(5-) + NADPH <-> CoA + 3-oxopropanoate + NADP(+) in the intracellular. 3-oxopropanoate:NADP+ oxidoreductase (CoA-malonylating) (EC 1.2.1.-, 1.2.1.18, 1.2.1.75), encoded by OA238_c11770.
- (6R)-5,10-methylenetetrahydrofolate + NADP(+) <-> (6R)-5,10-methenyltetrahydrofolate + NADPH in the intracellular. 5,10-methylenetetrahydrofolate:NADP+ oxidoreductase (EC 1.5.1.5), encoded by OA238_c26890 or OA238_c31910.
- H2O + (6R)-5,10-methenyltetrahydrofolate <-> H(+) + 10-formyltetrahydrofolate(2-) in the intracellular. 5,10-Methenyltetrahydrofolate 5-hydrolase (decyclizing) (EC 3.5.4.9, 6.3.4.3), encoded by OA238_c26890 or OA238_c31910.
- ATP + formate + (6S)-5,6,7,8-tetrahydrofolate <-> 10-formyltetrahydrofolate(2-) + ADP + phosphate in the intracellular. Formate:tetrahydrofolate ligase (ADP-forming) (EC 3.5.4.9, 6.3.4.3), encoded by OA238_c31920 or OA238_c12670 or OA238_c40680.
- formate + NADP(+) <-> CO(2) + NADPH in the intracellular. formate:NADP+ oxidoreductase (EC 1.2.1.2, 1.2.1.43), encoded by OA238_c08960 or OA238_c08970 or OA238_c08980 or OA238_c09050.
- CO(2) + reduced ferredoxin <-> oxidized ferredoxin + H2O + carbon monoxide(1+) in the intracellular. carbon-monoxide,water:ferredoxin oxidoreductase (EC 1.2.7.4), encoded by OA238_c08220 or OA238_c08230 or OA238_c17750 or OA238_c17760 or OA238_c20670 or OA238_c20690 or OA238_c42720 or OA238_c42730.
- H(+) + CO(2) + reduced ferredoxin + acetyl-CoA(4-) <-> CoA + oxidized ferredoxin + pyruvate in the intracellular. pyruvate:ferredoxin 2-oxidoreductase (CoA-acetylating) (EC 1.2.7.-, 1.2.7.1), encoded by OA238_160p1370 or OA238_c04150 or OA238_c11020 or OA238_c11030 or OA238_c11040 or OA238_c11670 or OA238_c14590 or OA238_c14600 or OA238_c39890 or OA238_c39900 or OA238_c39910 or OA238_c43230 or OA238_c43240.
- 2 H(+) + CO(2) + 2 reduced ferredoxin + succinyl-CoA(5-) <-> CoA + 2 oxidized ferredoxin + 2-oxoglutarate in the intracellular. 2-oxoglutarate:ferredoxin oxidoreductase (decarboxylating) (EC 1.2.7.3), encoded by OA238_c04150 or OA238_c04170 or OA238_c04180 or OA238_c11670.
- pyruvate + ATP + bicarbonate <-> H(+) + oxaloacetate + ADP + phosphate in the intracellular. Pyruvate:carbon-dioxide ligase (ADP-forming) (EC 6.4.1.1), encoded by OA238_c07690.
- CoA + citrate + ATP <-> acetyl-CoA(4-) + oxaloacetate + ADP + phosphate in the intracellular. acetyl-CoA:oxaloacetate C-acetyltransferase [(pro-S)-carboxymethyl-forming, ADP-phosphorylating] (EC 2.3.3.8, 4.1.3.6), encoded by OA238_c12070 or OA238_160p0990.
- diphosphate(3-) + AMP + acetyl-CoA(4-) <-> CoA + acetate + ATP in the intracellular. Acetate:CoA ligase (AMP-forming) (EC 6.2.1.1), encoded by OA238_c25060 or OA238_c47430.
- acetyl phosphate(2-) + ADP <-> acetate + ATP in the intracellular. ATP:acetate phosphotransferase (EC 2.7.2.1, 2.7.2.15), encoded by OA238_c35890.
- CoA + acetoacetyl-CoA(4-) <-> 2 acetyl-CoA(4-) in the intracellular. Acetyl-CoA:acetyl-CoA C-acetyltransferase (EC 2.3.1.16, 2.3.1.9), encoded by OA238_160p1440 or OA238_c00230 or OA238_c33060 or OA238_c37860 or OA238_c40960 or OA238_c42670.
- CoA + acetyl phosphate(2-) <-> acetyl-CoA(4-) + phosphate in the intracellular. acetyl-CoA:phosphate acetyltransferase (EC 2.3.1.8), encoded by OA238_c35880.
- H(+) + malonyl-CoA(5-) + ADP + phosphate <-> acetyl-CoA(4-) + ATP + bicarbonate in the intracellular. Acetyl-CoA:carbon-dioxide ligase (ADP-forming) (EC 6.4.1.2), encoded by OA238_c01260 or OA238_c25070 or OA238_c25080 or OA238_c37270 or OA238_c42840.
- H(+) + (S)-methylmalonyl-CoA(5-) + ADP + phosphate <-> ATP + bicarbonate + propionyl-CoA(4-) in the intracellular. Propanoyl-CoA:carbon-dioxide ligase (ADP-forming) (EC 6.4.1.3), encoded by OA238_c05940 or OA238_c05970.
- H(+) + oxaloacetate + phosphate <-> CO(2) + H2O + phosphoenolpyruvate in the intracellular. phosphate:oxaloacetate carboxy-lyase (adding phosphate;phosphoenolpyruvate-forming) (EC 4.1.1.31), encoded by OA238_c02270.
- pyruvate + ATP + phosphate <-> H(+) + diphosphate(3-) + AMP + phosphoenolpyruvate in the intracellular. ATP:pyruvate,phosphate phosphotransferase (EC 2.7.9.1), encoded by OA238_c27050.
- H2O + pyruvate + ATP <-> 2 H(+) + AMP + phosphoenolpyruvate + phosphate in the intracellular. ATP:pyruvate,water phosphotransferase (EC 2.7.9.2), encoded by OA238_c37120.
- H2O + cis-aconitate(3-) <-> citrate in the intracellular. citrate hydro-lyase (cis-aconitate-forming) (EC 4.2.1.3, 4.2.1.4), encoded by OA238_160p0470 or OA238_c10380.
- succinyl-CoA(5-) <-> (R)-methylmalonyl-CoA(5-) in the intracellular. (R)-Methylmalonyl-CoA CoA-carbonylmutase (EC 5.4.99.2), encoded by OA238_c06000.
- (R)-methylmalonyl-CoA(5-) <-> (S)-methylmalonyl-CoA(5-) in the intracellular. Methylmalonyl-CoA epimerase (EC 5.1.99.1), encoded by OA238_c33680.
- H2O + acryloyl-CoA(4-) <-> 3-hydroxypropanoyl-CoA(4-) in the intracellular. 3-Hydroxypropionyl-CoA hydro-lyase (EC 4.2.1.116, 4.2.1.17), encoded by OA238_c33070.
- H2O + mesaconyl-C1-CoA <-> (2R,3S)-β-methylmalyl-CoA in the intracellular. R05076, encoded by OA238_c04280.
- (3S)-citramalyl-CoA(5-) <-> mesaconyl-C4-CoA + H2O in the intracellular. (3S)-citramalyl-CoA hydro-lyase (mesaconyl-C4-CoA-forming), encoded by OA238_c01680.

Genes: OA238_c25060, OA238_c47430, OA238_c04190, OA238_c04200, OA238_c12860, OA238_160p0470, OA238_c10380, OA238_c04210, OA238_c07690, OA238_c33070, OA238_c02350, OA238_c48670, OA238_160p1440, OA238_c00230, OA238_c33060, OA238_c37860, OA238_c40960, OA238_c42670, OA238_c06000, OA238_c33680, OA238_c05940, OA238_c05970, OA238_c35880, OA238_c35890, OA238_c13870, OA238_c32820, OA238_c27050, OA238_c01260, OA238_c25070, OA238_c25080, OA238_c37270, OA238_c42840, OA238_c04280, OA238_c11770, OA238_c04300, OA238_c04310, OA238_c04320, OA238_c04340, OA238_c09610, OA238_c21530, OA238_c26890, OA238_c31910, OA238_c31920, OA238_c12670, OA238_c40680, OA238_c08220, OA238_c08230, OA238_c17750, OA238_c17760, OA238_c20670, OA238_c20690, OA238_c42720, OA238_c42730, OA238_160p1370, OA238_c04150, OA238_c11020, OA238_c11030, OA238_c11040, OA238_c11670, OA238_c14590, OA238_c14600, OA238_c39890, OA238_c39900, OA238_c39910, OA238_c43230, OA238_c43240, OA238_c12070, OA238_160p0990, OA238_c02270, OA238_c37120, OA238_c04170, OA238_c04180, OA238_c08960, OA238_c08970, OA238_c08980, OA238_c09050, OA238_c01680